Biosynthesis of siderophore group nonribosomal peptides in Mycobacteroides abscessus
Subsystem of 36809.583 (emmamglass/ProbioticsAndWomensHealth), a genome-scale metabolic model of Mycobacteroides abscessus. It holds 3 reactions and 6 genes.
The model file names no subsystems; reactions are grouped by the subsystem or pathway that their identifiers have in BiGG, VMH, KEGG or MetaCyc, so a group may be only a fragment of its pathway.
Identifiers like strr:EKD16_14360 are KEGG genes, often of other species, which seem to stand in for this genome's matching genes.

1. Isochorismate pyruvate-hydrolase, EC 3.3.2.1
   Isochorismate + H2O <-> 2,3-Dihydroxy-2,3-dihydrobenzoate + Pyruvate  (cytosol)
   Genes: strr:EKD16_14360 or ssia:A7J05_20575

2. (2S,3S)-2,3-dihydro-2,3-dihydroxybenzoate:NAD+ oxidoreductase, EC 1.3.1.28
   NAD + 2,3-Dihydroxy-2,3-dihydrobenzoate -> 2,3-Dihydroxybenzoate + NADH + H+  (cytosol)
   Genes: bjs:MY9_3212 or mab:MAB_0296

3. Isochorismate Pyruvate-Lyase (Salicylate-Forming), EC 4.2.99.21
   Isochorismate -> Pyruvate + SALC  (cytosol)
   Genes: mab:MAB_2245 or amr:AM1_2333

Genes: strr:EKD16_14360, ssia:A7J05_20575, bjs:MY9_3212, mab:MAB_0296, mab:MAB_2245, amr:AM1_2333